Gut microbiome atlas model msp_0135: Pantothenate and CoA biosynthesis
Organism: [Clostridium] clostridioforme 2 (metagenomic species pangenome msp_0135)
9 reactions.
The model file names no subsystems; reactions are grouped by the subsystem or pathway that their identifiers have in BiGG, VMH, KEGG or MetaCyc, so a group may be only a fragment of its pathway.

1. 2-Acetolactate pyruvate-lyase (carboxylating), EC 2.2.1.6, 4.1.3.18
   2 Pyruvate + H+ => CO2 + ALCTT  (cytosol)

2. 2,3-Dihydroxy-3-methylbutanoate hydro-lyase, EC 4.2.1.9
   2,3-Dihydroxy-isovalerate => H2O + 3-Methyl-2-oxobutanoate  (cytosol)

3. (R)-Pantoate:NADP+ 2-oxidoreductase, EC 1.1.1.169
   NADPH + H+ + 2-Dehydropantoate => NADP + Pantoate  (cytosol)

4. CoA:apo-[acyl-carrier-protein] pantetheinephosphotransferase, EC 2.7.8.7
   CoA + apo-ACP => Adenosine 3-5-bisphosphate + ACP  (cytosol)

5. ATP:pantothenate 4'-phosphotransferase, EC 2.7.1.33
   ATP + PAN => ADP + 4-phosphopantothenate  (cytosol)

6. phosphopantothenate-cysteine ligase, EC 6.3.2.5
   CTP + L-Cysteine + 4-phosphopantothenate => PPi + CMP + (R)-4'-Phosphopantothenoyl-L-cysteine  (cytosol)

7. N-[(R)-4'-Phosphopantothenoyl]-L-cysteine carboxy-lyase, EC 4.1.1.36
   H+ + (R)-4'-Phosphopantothenoyl-L-cysteine => CO2 + Phosphopantetheine  (cytosol)

8. ATP:pantetheine-4'-phosphate adenylyltransferase, EC 2.7.7.3
   ATP + Phosphopantetheine <=> PPi + Dephospho-CoA  (cytosol)

9. ATP:dephospho-CoA 3'-phosphotransferase, EC 2.7.1.24
   ATP + Dephospho-CoA => ADP + CoA  (cytosol)